One subsystem of Diaphorobacter-nitroreducens (paromita98/RECONSTRUCTION-OF-GENOME-SCALE-METABOLIC-MODEL), a genome-scale metabolic model of Diaphorobacter nitroreducens: 4 reactions and 1 gene.

1. S-adenosyl-L-methionine carboxy-lyase [(5-deoxy-5-adenosyl)(3-aminopropyl)methylsulfonium-forming], EC 4.1.1.50
   H+ + S-Adenosyl-L-methionine => CO2 + S-Adenosylmethioninamine  (cytosol)
   KEGG R00178; MetaNetX MNXR95455

2. S-Adenosylmethioninamine:putrescine 3-aminopropyltransferase, EC 2.5.1.16
   S-Adenosylmethioninamine + Putrescine <=> H+ + 5-Methylthioadenosine + Spermidine  (cytosol)
   Genes: NZ_CP016278_1_3303040_3304509
   KEGG R01920; MetaNetX MNXR95860

3. S-adenosylmethioninamine:spermidine 3-aminopropyltransferase, EC 2.5.1.16
   S-Adenosylmethioninamine + Spermidine <=> H+ + 5-Methylthioadenosine + Spermine  (cytosol)
   KEGG R02869; MetaNetX MNXR96042

4. S-adenosylmethioninamine:cadaverine 3-aminopropyltransferase, EC 2.5.1.16
   S-Adenosylmethioninamine + Cadaverine <=> H+ + 5-Methylthioadenosine + Aminopropylcadaverine  (cytosol)
   Genes: NZ_CP016278_1_3303040_3304509
   KEGG R08359; MetaNetX MNXR95867

Subsystem: spermidine biosynthesis I